One subsystem of Lactobacillus salivarius strain BCRC 12574 (Tjmoutinho/Lactobacillus), a genome-scale metabolic model of Ligilactobacillus salivarius: 3 reactions and 5 genes.
The model file names no subsystems; reactions are grouped by the subsystem or pathway that their identifiers have in BiGG, VMH, KEGG or MetaCyc, so a group may be only a fragment of its pathway.

reaction | equation | compartment | EC | gene rule | PMID
ATP:acetate phosphotransferase | ATP + Acetate ⇌ ADP + Acetylphosphate | cytosol | 2.7.2.1, 2.7.2.15 | 1624__SBML_DOTpSBML_DOT__peg_._1113 or 1624__SBML_DOTpSBML_DOT__peg_._1307 | -
acetyl-CoA:phosphate acetyltransferase | Phosphate + Acetyl-CoA ⇌ CoA + Acetylphosphate | cytosol | 2.3.1.8 | 1624__SBML_DOTpSBML_DOT__peg_._1269 | -
L-arginine:taurine amidinotransferase | L-Arginine + Taurine ⇌ Ornithine + Taurocyamine | cytosol | 2.1.4.1 | 1624__SBML_DOTpSBML_DOT__peg_._1771 or 1624__SBML_DOTpSBML_DOT__peg_._1871 | -

Subsystem: Taurine and hypotaurine metabolism